Fatty acid synthesis in an organism or community that the file does not name
Subsystem of SRR9275409.asm1 (Gibbons-Lab/2021_microbiome_course_data), a genome-scale metabolic model of an organism or community that the file does not name. It holds 4 reactions and 7 genes.
The model file names no subsystems; reactions are grouped by the subsystem or pathway that their identifiers have in BiGG, VMH, KEGG or MetaCyc, so a group may be only a fragment of its pathway.

reaction | equation | compartment | EC | gene rule | PMID
Fatty acid biosynthesis (n-C14:1) | Dodecanoyl-ACP (n-C12:0ACP) + 2 H+ + Malonyl-[acyl-carrier protein] + NADPH => Acyl carrier protein + CO2 + H2O + NADP+ + Cis-tetradec-7-enoyl-[acyl-carrier protein] (n-C14:1) | cytosol | - | (k141_111_153 and k141_133_56 and k141_151_170 and k141_88_129) or (k141_111_153 and k141_151_170 and k141_17_70 and k141_88_129) | -
B-ketoacyl synthetase (octadecanoate) | Acetyl-CoA + 23 H+ + 8 Malonyl CoA + 16 NADPH => 8 CO2 + 9 CoA + 7 H2O + 16 NADP+ + Octadecanoate (n-C18:0) | cytosol | 2.3.1.41 | (k141_111_153 and k141_133_3 and k141_133_56 and k141_88_129) or (k141_111_153 and k141_119_90 and k141_133_3 and k141_133_56 and k141_88_129) | -
B-ketoacyl synthetase (n-C18:1) | Acetyl-CoA + 22 H+ + 8 Malonyl CoA + 15 NADPH => 8 CO2 + 9 CoA + 7 H2O + 15 NADP+ + Octadecenoate (n-C18:1) | cytosol | - | (k141_111_153 and k141_133_3 and k141_133_56 and k141_88_129) or (k141_111_153 and k141_119_90 and k141_133_3 and k141_133_56 and k141_88_129) | -
B-ketoacyl synthetase (n-C16:1) | Acetyl-CoA + 19 H+ + 7 Malonyl CoA + 13 NADPH => 7 CO2 + 8 CoA + 6 H2O + Hexadecenoate (n-C16:1) + 13 NADP+ | cytosol | - | (k141_111_153 and k141_133_3 and k141_133_56 and k141_88_129) or (k141_111_153 and k141_119_90 and k141_133_3 and k141_133_56 and k141_88_129) | -

Genes: k141_111_153, k141_133_56, k141_151_170, k141_88_129, k141_17_70, k141_133_3, k141_119_90